One subsystem of EMBL GEMs Phaeobacter gallaeciensis JL2886, a genome-scale metabolic model of Phaeobacter gallaeciensis JL2886: 5 reactions and 4 genes.
The model file names no subsystems; reactions are grouped by the subsystem or pathway that their identifiers have in BiGG, VMH, KEGG or MetaCyc, so a group may be only a fragment of its pathway.

reaction | equation | compartment | EC | gene rule | PMID
Nicotinate-mononucleotide adenylyltransferase | ATP + Deamino-NAD+ + L-Glutamine + H2O => AMP + L-Glutamate + H+ + NAD+ + Diphosphate | cytosol | 6.3.5.1 | WP_065272768.1 | -
Nicotinamide ribonucleotide phosphohydrolase | H2O + NMN => Phosphate + N Ribosylnicotinamide C11H15N2O5 | cytosol | 3.1.3.5 | WP_065270566.1 or WP_065273164.1 | -
Purine nucleoside phosphorylase | Phosphate + N Ribosylnicotinamide C11H15N2O5 <=> H+ + Nicotinamide + Alpha-D-Ribose 1-phosphate | cytosol | 2.4.2.1 | WP_065272528.1 | -
Nicotinate D-ribonucleotide synthase (ATP) | ATP + Nicotinate D-ribonucleoside => ADP + H+ + Nicotinate D-ribonucleotide | cytosol | 2.7.1.173 | WP_065270566.1 | -
5'-nucleotidase | H2O + Nicotinate D-ribonucleotide => Phosphate + Nicotinate D-ribonucleoside | cytosol | 3.1.3.5 | WP_065273164.1 | -

Subsystem: NAD Metabolism